Peptidoglycan biosynthesis in Lactobacillus kefiranofaciens
Subsystem of Lactobacillus kefiranofaciens strain 249_LKEF (Tjmoutinho/Lactobacillus), a genome-scale metabolic model of Lactobacillus kefiranofaciens. It holds 7 reactions and 4 genes.
The model file names no subsystems; reactions are grouped by the subsystem or pathway that their identifiers have in BiGG, VMH, KEGG or MetaCyc, so a group may be only a fragment of its pathway.

- ATP + L-Lysine + UDP-N-acetylmuramoyl-L-alanyl-D-glutamate <=> ADP + Phosphate + H+ + UDP-N-acetylmuramoyl-L-alanyl-D-glutamyl-L-lysine in the cytosol. UDP-N-acetylmuramoyl-L-alanyl-D-glutamate:L-lysine gamma-ligase (ADP-forming) (EC 6.3.2.7), encoded by 267818_._3_._peg_._735.
- H2O + Bactoprenyl diphosphate => Phosphate + 2 H+ + Undecaprenylphosphate in the cytosol. Undecaprenyl-diphosphate phosphohydrolase (EC 3.6.1.27), no gene assigned.
- Undecaprenylphosphate + UDPMurAc(oyl-L-Ala-D-gamma-Glu-L-Lys-D-Ala-D-Ala) <=> UMP + MurAc(oyl-L-Ala-D-gamma-Glu-L-Lys-D-Ala-D-Ala)-diphospho- undecaprenol in the cytosol. UDPMurAc(oyl-L-Ala-D-gamma-Glu-L-Lys-D-Ala-D-Ala):undecaprenyl-phosphate phospho-N-acetylmuramoyl-pentapeptide-transferase (EC 2.7.8.13), encoded by 267818_._3_._peg_._514.
- Undecaprenylphosphate + UDP-N-acetylmuramoyl-L-alanyl-D-glutamyl-6-carboxy-L-lysyl-D-alanyl- D-alanine <=> UMP + Undecaprenyl-diphospho-N-acetylmuramoyl-L-alanyl-D-glutamyl-meso-2-6-diaminopimeloyl-D-alanyl-D-alanine in the cytosol. UDP-N-acetylmuramoyl-L-alanyl-gamma-D-glutamyl-meso-2,6-diaminopimeloyl-D-alanyl-D-alanine:undecaprenyl-phosphate phospho-N-acetylmuramoyl-pentapeptide-transferase (EC 2.7.8.13), encoded by 267818_._3_._peg_._514.
- UDP-N-acetylglucosamine + Undecaprenyl-diphospho-N-acetylmuramoyl-L-alanyl-D-glutamyl-meso-2-6-diaminopimeloyl-D-alanyl-D-alanine <=> UDP + Undecaprenyl-diphospho-N-acetylmuramoyl--N-acetylglucosamine-L-ala-D-glu-meso-2-6-diaminopimeloyl-D-ala-D-ala in the cytosol. UDP-N-acetyl-D-glucosamine:undecaprenyl-diphospho-N-acetylmuramoyl-L-alanyl-gamma-D-glutamyl-meso-2,6-diaminopimeloyl-D-alanyl-D-alanine 4-beta-N-acetylglucosaminlytransferase (EC 2.4.1.227), encoded by 267818_._3_._peg_._512.
- UDP-N-acetylglucosamine + MurAc(oyl-L-Ala-D-gamma-Glu-L-Lys-D-Ala-D-Ala)-diphospho- undecaprenol <=> UDP + Undecaprenyl-diphospho-N-acetylmuramoyl-(N-acetylglucosamine)-L-alanyl-gamma-D-glutamyl-L-lysyl-D-alanyl-D-alanine in the cytosol. UDP-N-acetyl-D-glucosamine:N-acetyl-alpha-D-muramyl(oyl-L-Ala-gamma-D-Glu-L-Lys-D-Ala-D-Ala)-diphosphoundecaprenol 4-beta-N-acetylglucosaminlytransferase (EC 2.4.1.227), encoded by 267818_._3_._peg_._512.
- ATP + NH3 + Undecaprenyl-diphospho-N-acetylmuramoyl-(N-acetylglucosamine)-L-alanyl-gamma-D-glutamyl-L-lysyl-D-alanyl-D-alanine => ADP + Phosphate + H+ + Undecaprenyl-diphospho-N-acetylmuramoyl-(N-acetylglucosamine)-L-alanyl-D-isoglutaminyl-L-lysyl-D-alanyl-D-alanine in the cytosol. Undecaprenyl-diphospho-N-acetylmuramoyl-(N-acetylglucosamine)-L-alanyl-gamma-D-glutamyl-L-lysyl-D-alanyl-D-alanine:ammonia ligase (ADP-forming) (EC 6.3.5.-), encoded by 267818_._3_._peg_._741.